One subsystem of Nmeningitidis (ParkinsonLab/Architect), a genome-scale metabolic model of an organism or community that the file does not name: 3 reactions.

1. rxn02280
   2 Monodehydroascorbate; Monodehydroascorbate radical; Ascorbate radical; Semidehydroascorbic acid <=> Dehydroascorbate; Dehydroascorbic acid; L-Dehydroascorbate; L-Dehydroascorbic acid + Ascorbate; Ascorbic acid; L-Ascorbate; L-Ascorbic acid; Vitamin C  (cytosol)
   MetaNetX MNXR191896

2. rxn00449
   Ascorbate; Ascorbic acid; L-Ascorbate; L-Ascorbic acid; Vitamin C <=> L-xylo-Hexulonolactone; L-xylo-Hex-2-ulono-1,4-lactone  (cytosol)
   MetaNetX MNXR138981

3. rxn07494
   Ascorbate; Ascorbic acid; L-Ascorbate; L-Ascorbic acid; Vitamin C + 2 Ferricytochrome c; Cytochrome c3+ <=> Dehydroascorbate; Dehydroascorbic acid; L-Dehydroascorbate; L-Dehydroascorbic acid + 2 Ferrocytochrome c; Cytochrome c2+; Reduced cytochrome c + 2 H+; Hydron  (cytosol)
   MetaNetX MNXR152478

Subsystem: Ascorbate and aldarate metabolism